One subsystem of C_beijerinckii_13821 (DriesClose/Validation-PaRMMoSaHN), a genome-scale metabolic model of an organism or community that the file does not name: 3 reactions and 2 genes.

1. ATP:D-mannose 6-phosphotransferase, EC 2.7.1.7
   ATP + D-Mannose => H+ + ADP + D-mannose-6-phosphate  (cytosol)
   Genes: EGBHEG_06615
   KEGG R01326; MetaNetX MNXR95795

2. D-mannose-6-phosphate aldose-ketose-isomerase, EC 5.3.1.8
   D-mannose-6-phosphate <=> D-fructose-6-phosphate  (cytosol)
   Genes: EGBHEG_18470
   KEGG R00772; MetaNetX MNXR106679

3. D-mannose-6-phosphate aldose-ketose-isomerase, EC 5.3.1.8
   D-mannose-6-phosphate <=> 6-O-phosphonato-beta-D-fructofuranose  (cytosol)
   Genes: EGBHEG_18470

Genes: EGBHEG_18470, EGBHEG_06615

Subsystem: PWY3O-1743